One subsystem of AGORA2 Escherichia coli EC1850, a genome-scale metabolic model of Escherichia coli EC1850, version 2.01: 4 reactions and 6 genes.

1. Adenine Phosphoribosyltransferase, EC 2.4.2.7, 2.4.2.8
   Adenine + 5-Phospho-alpha-D-ribose 1-diphosphate → AMP + Diphosphate  (cytosol)
   Genes: BB97_RS22280 or WP_001301904.1

2. Guanine Phosphoribosyltransferase, EC 2.4.2.22, 2.4.2.7, 2.4.2.8
   Guanine + 5-Phospho-alpha-D-ribose 1-diphosphate → GMP + Diphosphate  (cytosol)
   Genes: BB97_RS24130 or BB97_RS23435

3. Hypoxanthine Phosphoribosyltransferase (Hypoxanthine), EC 2.4.2.8
   Hypoxanthine + 5-Phospho-alpha-D-ribose 1-diphosphate → IMP + Diphosphate  (cytosol)
   Genes: BB97_RS24130

4. uracil phosphoribosyltransferase, EC 2.4.2.9
   5-Phospho-alpha-D-ribose 1-diphosphate + uracil → Diphosphate + UMP  (cytosol)
   Genes: (WP_001295473.1 or BB97_RS09225) and unknown gene

Genes: BB97_RS22280, WP_001301904.1, BB97_RS24130, BB97_RS23435, WP_001295473.1, BB97_RS09225

Subsystem: Nucleotide salvage pathway